A KEGG organism pathway
Organism: Hydrogenovibrio thermophilus (Prokaryotes > Bacteria > other Gammaproteobacteria > Hydrogenovibrio) (part 2 of 6)
Projected from a reference pathway through KEGG orthologs, so not all of it need apply to this organism.

Reaction sequence 8:
9) meso-2,6-Diaminoheptanedioate <=> L-Lysine. meso-2,6-Diaminoheptanedioate <=> L-Lysine + CO2 (R00451, EC 4.1.1.20). Catalysed by diaminopimelate decarboxylase: lysA (EPV75_10190).

Reaction sequence 9:
1) Malonyl-[acyl-carrier protein] <=> Malonyl-[acp] methyl ester. S-Adenosyl-L-methionine + Malonyl-[acyl-carrier protein] <=> S-Adenosyl-L-homocysteine + Malonyl-[acp] methyl ester (R09543, EC 2.1.1.197). Catalysed by malonyl-CoA O-methyltransferase: bioC (EPV75_10915).
2) Malonyl-[acp] methyl ester <=> 3-Ketoglutaryl-[acp] methyl ester. Malonyl-[acp] methyl ester + Malonyl-[acyl-carrier protein] <=> 3-Ketoglutaryl-[acp] methyl ester + CO2 + Acyl-carrier protein (R10115, EC 2.3.1.179, 2.3.1.41). Catalysed by 3-oxoacyl-[acyl-carrier-protein] synthase I: EPV75_00090, EPV75_10695; 3-oxoacyl-[acyl-carrier-protein] synthase II: fabF.
3) 3-Ketoglutaryl-[acp] methyl ester <=> 3-Hydroxyglutaryl-[acp] methyl ester. 3-Ketoglutaryl-[acp] methyl ester + NADPH + H+ <=> 3-Hydroxyglutaryl-[acp] methyl ester + NADP+ (R10116, EC 1.1.1.100). Catalysed by 3-oxoacyl-[acyl-carrier protein] reductase: fabG, EPV75_05315.
4) 3-Hydroxyglutaryl-[acp] methyl ester <=> Enoylglutaryl-[acp] methyl ester. 3-Hydroxyglutaryl-[acp] methyl ester <=> Enoylglutaryl-[acp] methyl ester + H2O (R10117, EC 4.2.1.59). Catalysed by 3-hydroxyacyl-[acyl-carrier-protein] dehydratase: EPV75_00190, fabZ.
5) Enoylglutaryl-[acp] methyl ester <=> Glutaryl-[acp] methyl ester. Enoylglutaryl-[acp] methyl ester + NADPH + H+ <=> Glutaryl-[acp] methyl ester + NADP+ (R10118, EC 1.3.1.10). Catalysed by enoyl-[acyl-carrier protein] reductase I: EPV75_06510.
6) Glutaryl-[acp] methyl ester <=> 3-Ketopimeloyl-[acp] methyl ester. Glutaryl-[acp] methyl ester + Malonyl-[acyl-carrier protein] <=> 3-Ketopimeloyl-[acp] methyl ester + CO2 + Acyl-carrier protein (R10119, EC 2.3.1.179, 2.3.1.41). Catalysed by 3-oxoacyl-[acyl-carrier-protein] synthase I: EPV75_00090, EPV75_10695; 3-oxoacyl-[acyl-carrier-protein] synthase II: fabF.
7) 3-Ketopimeloyl-[acp] methyl ester <=> 3-Hydroxypimeloyl-[acp] methyl ester. 3-Ketopimeloyl-[acp] methyl ester + NADPH + H+ <=> 3-Hydroxypimeloyl-[acp] methyl ester + NADP+ (R10120, EC 1.1.1.100). Catalysed by 3-oxoacyl-[acyl-carrier protein] reductase: fabG, EPV75_05315.
8) 3-Hydroxypimeloyl-[acp] methyl ester <=> Enoylpimeloyl-[acp] methyl ester. 3-Hydroxypimeloyl-[acp] methyl ester <=> Enoylpimeloyl-[acp] methyl ester + H2O (R10121, EC 4.2.1.59). Catalysed by 3-hydroxyacyl-[acyl-carrier-protein] dehydratase: EPV75_00190, fabZ.
9) Enoylpimeloyl-[acp] methyl ester <=> Pimeloyl-[acyl-carrier protein] methyl ester. Enoylpimeloyl-[acp] methyl ester + NADPH + H+ <=> Pimeloyl-[acyl-carrier protein] methyl ester + NADP+ (R10122, EC 1.3.1.10). Catalysed by enoyl-[acyl-carrier protein] reductase I: EPV75_06510.
10) Pimeloyl-[acyl-carrier protein] methyl ester <=> Pimeloyl-[acyl-carrier protein]. Pimeloyl-[acyl-carrier protein] methyl ester + H2O <=> Pimeloyl-[acyl-carrier protein] + Methanol (R09725, EC 3.1.1.85). Catalysed by pimeloyl-[acyl-carrier protein] methyl ester esterase: bioH (EPV75_10910).

Reaction sequence 10:
1) ADP <=> dADP. dADP + Thioredoxin disulfide + H2O <=> Thioredoxin + ADP (R02017, EC 1.17.4.1). Catalysed by ribonucleoside-diphosphate reductase alpha chain: EPV75_02920; ribonucleoside-diphosphate reductase beta chain: EPV75_09455.
2) dADP <=> dATP. ATP + dADP <=> ADP + dATP (R01137, EC 2.7.4.6). Catalysed by nucleoside-diphosphate kinase: EPV75_03745.
3) New starting compound: GDP <=> dGDP. dGDP + Thioredoxin disulfide + H2O <=> GDP + Thioredoxin (R02019, EC 1.17.4.1). Catalysed by ribonucleoside-diphosphate reductase alpha chain: EPV75_02920; ribonucleoside-diphosphate reductase beta chain: EPV75_09455.
4) dGDP <=> dGTP. ATP + dGDP <=> ADP + dGTP (R01857, EC 2.7.4.6). Catalysed by nucleoside-diphosphate kinase: EPV75_03745.
5) New starting compound: CDP <=> dCDP. dCDP + Thioredoxin disulfide + H2O <=> Thioredoxin + CDP (R02024, EC 1.17.4.1). Catalysed by ribonucleoside-diphosphate reductase alpha chain: EPV75_02920; ribonucleoside-diphosphate reductase beta chain: EPV75_09455.
6) dCDP <=> dCTP. ATP + dCDP <=> ADP + dCTP (R02326, EC 2.7.4.6). Catalysed by nucleoside-diphosphate kinase: EPV75_03745.
7) New starting compound: UDP <=> dUDP. dUDP + Thioredoxin disulfide + H2O <=> Thioredoxin + UDP (R02018, EC 1.17.4.1). Catalysed by ribonucleoside-diphosphate reductase alpha chain: EPV75_02920; ribonucleoside-diphosphate reductase beta chain: EPV75_09455.
8) dUDP <=> dUTP. ATP + dUDP <=> ADP + dUTP (R02331, EC 2.7.4.6). Catalysed by nucleoside-diphosphate kinase: EPV75_03745.

Reaction sequence 11:
1) L-Glutamyl-tRNA(Glu) <=> (S)-4-Amino-5-oxopentanoate. Reaction R04109 (EPV75_02365), as in step 2 of reaction sequence 5.
2) (S)-4-Amino-5-oxopentanoate <=> 5-Aminolevulinate. Reaction R02272 (hemL), as in step 3 of reaction sequence 5.
3) 5-Aminolevulinate <=> Porphobilinogen. Reaction R00036 (hemB), as in step 4 of reaction sequence 5.
4) Porphobilinogen <=> Hydroxymethylbilane. Reaction R00084 (EPV75_00790), as in step 5 of reaction sequence 5.
5) Hydroxymethylbilane <=> Uroporphyrinogen III. Reaction R03165 (EPV75_00795), as in step 6 of reaction sequence 5.
6) Uroporphyrinogen III <=> Precorrin 2. 2 S-Adenosyl-L-methionine + Uroporphyrinogen III <=> 2 S-Adenosyl-L-homocysteine + Precorrin 2 (R03194, EC 2.1.1.107). Catalysed by uroporphyrin-III C-methyltransferase / precorrin-2 dehydrogenase / sirohydrochlorin ferrochelatase: cobA (EPV75_04795).
7) Precorrin 2 <=> Sirohydrochlorin. Precorrin 2 + NAD+ <=> Sirohydrochlorin + NADH + H+ (R03947, EC 1.3.1.76). Catalysed by uroporphyrin-III C-methyltransferase / precorrin-2 dehydrogenase / sirohydrochlorin ferrochelatase: cobA.
8) Sirohydrochlorin <=> Siroheme. Siroheme + 2 H+ <=> Fe2+ + Sirohydrochlorin (R02864, EC 4.99.1.4). Catalysed by uroporphyrin-III C-methyltransferase / precorrin-2 dehydrogenase / sirohydrochlorin ferrochelatase: cobA.

Reaction sequence 12:
1) GTP <=> Formamidopyrimidine nucleoside triphosphate. GTP + H2O <=> Formamidopyrimidine nucleoside triphosphate (R00428, EC 3.5.4.16). Catalysed by GTP cyclohydrolase IB: EPV75_10360.
2) Formamidopyrimidine nucleoside triphosphate <=> 2,5-Diaminopyrimidine nucleoside triphosphate. Formamidopyrimidine nucleoside triphosphate + H2O <=> 2,5-Diaminopyrimidine nucleoside triphosphate + Formate (R05046, EC 3.5.4.16). Catalysed by GTP cyclohydrolase IB: EPV75_10360.
3) 2,5-Diaminopyrimidine nucleoside triphosphate <=> 2,5-Diamino-6-(5'-triphosphoryl-3',4'-trihydroxy-2'-oxopentyl)-amino-4-oxopyrimidine (R05048, EC 3.5.4.16). Catalysed by GTP cyclohydrolase IB: EPV75_10360.
4) 2,5-Diamino-6-(5'-triphosphoryl-3',4'-trihydroxy-2'-oxopentyl)-amino-4-oxopyrimidine <=> 7,8-Dihydroneopterin 3'-triphosphate. 7,8-Dihydroneopterin 3'-triphosphate + H2O <=> 2,5-Diamino-6-(5'-triphosphoryl-3',4'-trihydroxy-2'-oxopentyl)-amino-4-oxopyrimidine (R04639, EC 3.5.4.16). Catalysed by GTP cyclohydrolase IB: EPV75_10360.
5) 7,8-Dihydroneopterin 3'-triphosphate <=> 6-Carboxy-5,6,7,8-tetrahydropterin. 7,8-Dihydroneopterin 3'-triphosphate + H2O <=> 6-Carboxy-5,6,7,8-tetrahydropterin + Acetaldehyde + Triphosphate (R09959, EC 4.1.2.50). Catalysed by 6-pyruvoyltetrahydropterin/6-carboxytetrahydropterin synthase: queD (EPV75_07540).
6) 6-Carboxy-5,6,7,8-tetrahydropterin <=> 7-Carboxy-7-carbaguanine. 6-Carboxy-5,6,7,8-tetrahydropterin <=> 7-Carboxy-7-carbaguanine + Ammonia (R10002, EC 4.3.99.3). Catalysed by 7-carboxy-7-deazaguanine synthase: queE (EPV75_04525).
7) 7-Carboxy-7-carbaguanine <=> 7-Cyano-7-carbaguanine. 2 ATP + Ammonia + 7-Carboxy-7-carbaguanine <=> 2 AMP + 2 Diphosphate + 7-Cyano-7-carbaguanine (R09978, EC 6.3.4.20). Catalysed by 7-cyano-7-deazaguanine synthase: queC (EPV75_05050).
8) 7-Cyano-7-carbaguanine <=> 7-Aminomethyl-7-carbaguanine. 7-Aminomethyl-7-carbaguanine + 2 NADP+ <=> 7-Cyano-7-carbaguanine + 2 NADPH + 2 H+ (R07605, EC 1.7.1.13). Catalysed by 7-cyano-7-deazaguanine reductase: queF (EPV75_12140).

Reaction sequence 13:
1) Phosphoenolpyruvate + D-Erythrose 4-phosphate <=> 2-Dehydro-3-deoxy-D-arabino-heptonate 7-phosphate. Phosphoenolpyruvate + D-Erythrose 4-phosphate + H2O <=> 2-Dehydro-3-deoxy-D-arabino-heptonate 7-phosphate + Orthophosphate (R01826, EC 2.5.1.54). Catalysed by 3-deoxy-7-phosphoheptulonate synthase: aroG (EPV75_07560).
2) 2-Dehydro-3-deoxy-D-arabino-heptonate 7-phosphate <=> 3-Dehydroquinate. 2-Dehydro-3-deoxy-D-arabino-heptonate 7-phosphate <=> 3-Dehydroquinate + Orthophosphate (R03083, EC 4.2.3.4). Catalysed by 3-dehydroquinate synthase: EPV75_11740.
3) 3-Dehydroquinate <=> 3-Dehydroshikimate. 3-Dehydroquinate <=> 3-Dehydroshikimate + H2O (R03084, EC 4.2.1.10). Catalysed by 3-dehydroquinate dehydratase II: aroQ (EPV75_02830).
4) 3-Dehydroshikimate <=> Shikimate. Shikimate + NADP+ <=> 3-Dehydroshikimate + NADPH + H+ (R02413, EC 1.1.1.25). Catalysed by shikimate dehydrogenase: EPV75_01050.
5) Shikimate <=> Shikimate 3-phosphate. ATP + Shikimate <=> ADP + Shikimate 3-phosphate (R02412, EC 2.7.1.71). Catalysed by shikimate kinase: aroK (EPV75_11745).
6) Shikimate 3-phosphate <=> 5-O-(1-Carboxyvinyl)-3-phosphoshikimate. Phosphoenolpyruvate + Shikimate 3-phosphate <=> Orthophosphate + 5-O-(1-Carboxyvinyl)-3-phosphoshikimate (R03460, EC 2.5.1.19). Catalysed by 3-phosphoshikimate 1-carboxyvinyltransferase: aroA (EPV75_06585).
7) 5-O-(1-Carboxyvinyl)-3-phosphoshikimate <=> Chorismate. 5-O-(1-Carboxyvinyl)-3-phosphoshikimate <=> Chorismate + Orthophosphate (R01714, EC 4.2.3.5). Catalysed by chorismate synthase: EPV75_08270.

Reaction sequence 14:
1) D-Fructose 6-phosphate <=> D-Glucosamine 6-phosphate. L-Glutamine + D-Fructose 6-phosphate <=> L-Glutamate + D-Glucosamine 6-phosphate (R00768, EC 2.6.1.16). Catalysed by glutamine---fructose-6-phosphate transaminase (isomerizing): glmS (EPV75_09000).
2) D-Glucosamine 6-phosphate <=> alpha-D-Glucosamine 1-phosphate. alpha-D-Glucosamine 1-phosphate <=> D-Glucosamine 6-phosphate (R02060, EC 5.4.2.10). Catalysed by phosphoglucosamine mutase: EPV75_04625.
3) alpha-D-Glucosamine 1-phosphate <=> N-Acetyl-alpha-D-glucosamine 1-phosphate. Acetyl-CoA + alpha-D-Glucosamine 1-phosphate <=> CoA + N-Acetyl-alpha-D-glucosamine 1-phosphate (R05332, EC 2.3.1.157). Catalysed by bifunctional UDP-N-acetylglucosamine pyrophosphorylase / glucosamine-1-phosphate N-acetyltransferase: glmU (EPV75_11915).
4) N-Acetyl-alpha-D-glucosamine 1-phosphate <=> UDP-N-acetyl-alpha-D-glucosamine. UTP + N-Acetyl-alpha-D-glucosamine 1-phosphate <=> Diphosphate + UDP-N-acetyl-alpha-D-glucosamine (R00416, EC 2.7.7.23). Catalysed by bifunctional UDP-N-acetylglucosamine pyrophosphorylase / glucosamine-1-phosphate N-acetyltransferase: glmU.
5) UDP-N-acetyl-alpha-D-glucosamine <=> UDP-N-acetyl-3-(1-carboxyvinyl)-D-glucosamine. Phosphoenolpyruvate + UDP-N-acetyl-alpha-D-glucosamine <=> UDP-N-acetyl-3-(1-carboxyvinyl)-D-glucosamine + Orthophosphate (R00660, EC 2.5.1.7). Catalysed by UDP-N-acetylglucosamine 1-carboxyvinyltransferase: murA (EPV75_05580).
6) UDP-N-acetyl-3-(1-carboxyvinyl)-D-glucosamine <=> UDP-N-acetylmuramate. UDP-N-acetylmuramate + NAD+ <=> UDP-N-acetyl-3-(1-carboxyvinyl)-D-glucosamine + NADH + H+ (R03191, EC 1.3.1.98). Catalysed by UDP-N-acetylmuramate dehydrogenase: EPV75_07130. Alternatively: UDP-N-acetylmuramate + NADP+ <=> UDP-N-acetyl-3-(1-carboxyvinyl)-D-glucosamine + NADPH + H+ (R03192, EC 1.3.1.98). Catalysed by UDP-N-acetylmuramate dehydrogenase: EPV75_07130.

Reaction sequence 15:
1) Chorismate <=> Anthranilate. Chorismate + Ammonia <=> Anthranilate + Pyruvate + H2O (R00985, EC 4.1.3.27). Catalysed by anthranilate synthase component I: EPV75_01845; anthranilate synthase component II: EPV75_01850. Alternatively: Chorismate + L-Glutamine <=> Anthranilate + Pyruvate + L-Glutamate (R00986, EC 4.1.3.27). Catalysed by anthranilate synthase component I: EPV75_01845; anthranilate synthase component II: EPV75_01850.
2) Anthranilate <=> N-(5-Phospho-D-ribosyl)anthranilate. N-(5-Phospho-D-ribosyl)anthranilate + Diphosphate <=> Anthranilate + 5-Phospho-alpha-D-ribose 1-diphosphate (R01073, EC 2.4.2.18). Catalysed by anthranilate phosphoribosyltransferase: trpD (EPV75_01855).
3) N-(5-Phospho-D-ribosyl)anthranilate <=> 1-(2-Carboxyphenylamino)-1-deoxy-D-ribulose 5-phosphate (R03509, EC 5.3.1.24). Catalysed by phosphoribosylanthranilate isomerase: EPV75_04565.
4) 1-(2-Carboxyphenylamino)-1-deoxy-D-ribulose 5-phosphate <=> Indoleglycerol phosphate. 1-(2-Carboxyphenylamino)-1-deoxy-D-ribulose 5-phosphate <=> Indoleglycerol phosphate + CO2 + H2O (R03508, EC 4.1.1.48). Catalysed by indole-3-glycerol phosphate synthase: trpC (EPV75_01860).
5) Indoleglycerol phosphate <=> L-Tryptophan. L-Serine + Indoleglycerol phosphate <=> L-Tryptophan + D-Glyceraldehyde 3-phosphate + H2O (R02722, EC 4.2.1.20). Catalysed by tryptophan synthase alpha chain: EPV75_04575; tryptophan synthase beta chain: trpB (EPV75_04570), trpB (EPV75_11045).

Reaction sequence 16:
1) L-Aspartate <=> 4-Phospho-L-aspartate. Reaction R00480 (EPV75_03220, EPV75_08520), as in step 1 of reaction sequence 8.
2) 4-Phospho-L-aspartate <=> L-Aspartate 4-semialdehyde. Reaction R02291 (EPV75_04555), as in step 2 of reaction sequence 8.
3) L-Aspartate 4-semialdehyde <=> L-Homoserine. L-Homoserine + NAD+ <=> L-Aspartate 4-semialdehyde + NADH + H+ (R01773, EC 1.1.1.3). Catalysed by homoserine dehydrogenase: EPV75_06910. Alternatively: L-Homoserine + NADP+ <=> L-Aspartate 4-semialdehyde + NADPH + H+ (R01775, EC 1.1.1.3). Catalysed by homoserine dehydrogenase: EPV75_06910.
4) L-Homoserine <=> O-Phospho-L-homoserine. ATP + L-Homoserine <=> ADP + O-Phospho-L-homoserine (R01771, EC 2.7.1.39). Catalysed by homoserine kinase type II: EPV75_00395.
5) O-Phospho-L-homoserine <=> L-Threonine. O-Phospho-L-homoserine + H2O <=> L-Threonine + Orthophosphate (R01466, EC 4.2.3.1). Catalysed by threonine synthase: EPV75_06900.

Reaction sequence 17:
1) UDP <=> dUDP. Reaction R02018 (EPV75_02920, EPV75_09455), as in step 7 of reaction sequence 10.
2) dUDP <=> dUTP. Reaction R02331 (EPV75_03745), as in step 8 of reaction sequence 10.
3) dUTP <=> dUMP. dUTP + H2O <=> dUMP + Diphosphate (R02100, EC 3.6.1.23). Catalysed by dUTP diphosphatase: EPV75_10515.
4) dUMP <=> dTMP. dUMP + 5,10-Methylenetetrahydrofolate <=> Dihydrofolate + dTMP (R02101, EC 2.1.1.45). Catalysed by thymidylate synthase: EPV75_03510.
5) dTMP <=> dTDP. ATP + dTMP <=> ADP + dTDP (R02094, EC 2.7.4.9). Catalysed by dTMP kinase: EPV75_04025.
6) dTDP <=> dTTP. ATP + dTDP <=> ADP + dTTP (R02093, EC 2.7.4.6). Catalysed by nucleoside-diphosphate kinase: EPV75_03745.

Reaction sequence 18 (genes listed for only part of it):
1) AMP <=> IMP. Reaction R00181. No gene is listed for this step.
2) IMP <=> Inosine. IMP + H2O <=> Inosine + Orthophosphate (R01126, EC 3.1.3.5, 3.1.3.-). Catalysed by 5'/3'-nucleotidase: surE (EPV75_06940); GMP/IMP 5'-nucleotidase: EPV75_09420.
3) From the substrate of step 1: AMP <=> Adenosine. AMP + H2O <=> Adenosine + Orthophosphate (R00183, EC 3.1.3.5). Catalysed by 5'/3'-nucleotidase: surE.
4) Adenosine <=> Inosine. Adenosine + H2O <=> Inosine + Ammonia (R01560, EC 3.5.4.4). Catalysed by purine-nucleoside/S-methyl-5'-thioadenosine phosphorylase / adenosine deaminase: pgeF (EPV75_07425).
5) Inosine <=> Hypoxanthine. Inosine + Orthophosphate <=> Hypoxanthine + alpha-D-Ribose 1-phosphate (R01863, EC 2.4.2.1). Catalysed by purine-nucleoside/S-methyl-5'-thioadenosine phosphorylase / adenosine deaminase: pgeF; purine/pyrimidine-nucleoside phosphorylase: EPV75_08240.
6) Hypoxanthine <=> Xanthine. Hypoxanthine + NAD+ + H2O <=> Xanthine + NADH + H+ (R01768, EC 1.17.1.4). Catalysed by xanthine dehydrogenase small subunit: xdhA (EPV75_09860); xanthine dehydrogenase large subunit: xdhB (EPV75_09865).
7) Xanthine <=> Urate. Xanthine + NAD+ + H2O <=> Urate + NADH + H+ (R02103, EC 1.17.1.4). Catalysed by xanthine dehydrogenase small subunit: xdhA; xanthine dehydrogenase large subunit: xdhB.

Reaction sequence 19:
1) L-Glutamate <=> N-Acetyl-L-glutamate. Acetyl-CoA + L-Glutamate <=> CoA + N-Acetyl-L-glutamate (R00259, EC 2.3.1.1). Catalysed by glutamate N-acetyltransferase / amino-acid N-acetyltransferase: argJ (EPV75_03600); amino-acid N-acetyltransferase: EPV75_03640.
2) N-Acetyl-L-glutamate <=> N-Acetyl-L-glutamate 5-phosphate. ATP + N-Acetyl-L-glutamate <=> ADP + N-Acetyl-L-glutamate 5-phosphate (R02649, EC 2.7.2.8). Catalysed by acetylglutamate kinase: argB (EPV75_10480).
3) N-Acetyl-L-glutamate 5-phosphate <=> N-Acetyl-L-glutamate 5-semialdehyde. N-Acetyl-L-glutamate 5-semialdehyde + Orthophosphate + NADP+ <=> N-Acetyl-L-glutamate 5-phosphate + NADPH + H+ (R03443, EC 1.2.1.38). Catalysed by N-acetyl-gamma-glutamyl-phosphate reductase: EPV75_02230.
4) N-Acetyl-L-glutamate 5-semialdehyde <=> N-Acetylornithine. N-Acetylornithine + 2-Oxoglutarate <=> N-Acetyl-L-glutamate 5-semialdehyde + L-Glutamate (R02283, EC 2.6.1.11). Catalysed by acetylornithine/N-succinyldiaminopimelate aminotransferase: EPV75_03285.
5) N-Acetylornithine <=> L-Ornithine. N-Acetylornithine + L-Glutamate <=> L-Ornithine + N-Acetyl-L-glutamate (R02282, EC 2.3.1.35). Catalysed by glutamate N-acetyltransferase / amino-acid N-acetyltransferase: argJ.

Reaction sequence 20:
1) IMP <=> Xanthosine 5'-phosphate. IMP + NAD+ + H2O <=> Xanthosine 5'-phosphate + NADH + H+ (R01130, EC 1.1.1.205). Catalysed by IMP dehydrogenase: guaB (EPV75_08645).
2) Xanthosine 5'-phosphate <=> GMP. ATP + Xanthosine 5'-phosphate + Ammonia <=> AMP + Diphosphate + GMP (R01230, EC 6.3.5.2). Catalysed by GMP synthase (glutamine-hydrolysing): EPV75_08640. Alternatively: ATP + Xanthosine 5'-phosphate + L-Glutamine + H2O <=> AMP + Diphosphate + GMP + L-Glutamate (R01231, EC 6.3.5.2). Catalysed by GMP synthase (glutamine-hydrolysing): EPV75_08640.
3) GMP <=> GDP. ATP + GMP <=> ADP + GDP (R00332, EC 2.7.4.8). Catalysed by guanylate kinase: EPV75_11750.
4) GDP <=> GTP. ATP + GDP <=> ADP + GTP (R00330, EC 2.7.4.6). Catalysed by nucleoside-diphosphate kinase: EPV75_03745.

Reaction sequence 21:
1) UMP <=> UDP. ATP + UMP <=> ADP + UDP (R00158, EC 2.7.4.22). Catalysed by uridylate kinase: EPV75_07070.
2) UDP <=> UTP. ATP + UDP <=> ADP + UTP (R00156, EC 2.7.4.6). Catalysed by nucleoside-diphosphate kinase: EPV75_03745.
3) UTP <=> CTP. ATP + UTP + Ammonia <=> ADP + Orthophosphate + CTP (R00571, EC 6.3.4.2). Catalysed by CTP synthase: EPV75_06965. Alternatively: ATP + UTP + L-Glutamine + H2O <=> ADP + Orthophosphate + CTP + L-Glutamate (R00573, EC 6.3.4.2). Catalysed by CTP synthase: EPV75_06965.
4) CTP <=> CDP. ATP + CDP <=> ADP + CTP (R00570, EC 2.7.4.6). Catalysed by nucleoside-diphosphate kinase: EPV75_03745.

Reaction sequence 22:
1) L-Aspartate <=> 4-Phospho-L-aspartate. Reaction R00480 (EPV75_03220, EPV75_08520), as in step 1 of reaction sequence 8.
2) 4-Phospho-L-aspartate <=> L-Aspartate 4-semialdehyde. Reaction R02291 (EPV75_04555), as in step 2 of reaction sequence 8.
3) L-Aspartate 4-semialdehyde <=> L-2,4-Diaminobutanoate. L-Glutamate + L-Aspartate 4-semialdehyde <=> 2-Oxoglutarate + L-2,4-Diaminobutanoate (R06977, EC 2.6.1.76). Catalysed by diaminobutyrate-2-oxoglutarate transaminase: EPV75_01645, ectB (EPV75_03210).
4) L-2,4-Diaminobutanoate <=> N(gamma)-Acetyldiaminobutyrate. L-2,4-Diaminobutanoate + Acetyl-CoA <=> N(gamma)-Acetyldiaminobutyrate + CoA (R06978, EC 2.3.1.178). Catalysed by L-2,4-diaminobutyric acid acetyltransferase: ectA (EPV75_03205).
5) N(gamma)-Acetyldiaminobutyrate <=> Ectoine. N(gamma)-Acetyldiaminobutyrate <=> H2O + Ectoine (R06979, EC 4.2.1.108). Catalysed by L-ectoine synthase: EPV75_03215.

Reaction sequence 23:
1) Sedoheptulose 7-phosphate <=> D-glycero-beta-D-manno-Heptose 7-phosphate (R05645, EC 5.3.1.28). Catalysed by D-sedoheptulose 7-phosphate isomerase: EPV75_03145, EPV75_08910.
2) D-glycero-beta-D-manno-Heptose 7-phosphate <=> D-glycero-beta-D-manno-Heptose 1,7-bisphosphate. ATP + D-glycero-beta-D-manno-Heptose 7-phosphate <=> ADP + D-glycero-beta-D-manno-Heptose 1,7-bisphosphate (R05646, EC 2.7.1.167). Catalysed by D-beta-D-heptose 7-phosphate kinase / D-beta-D-heptose 1-phosphate adenosyltransferase: hldE (EPV75_03140).
3) D-glycero-beta-D-manno-Heptose 1,7-bisphosphate <=> D-glycero-beta-D-manno-Heptose 1-phosphate. D-glycero-beta-D-manno-Heptose 1,7-bisphosphate + H2O <=> D-glycero-beta-D-manno-Heptose 1-phosphate + Orthophosphate (R05647, EC 3.1.3.82). Catalysed by D-glycero-D-manno-heptose 1,7-bisphosphate phosphatase: EPV75_02270.
4) D-glycero-beta-D-manno-Heptose 1-phosphate <=> ADP-D-glycero-beta-D-manno-heptose. ATP + D-glycero-beta-D-manno-Heptose 1-phosphate <=> Diphosphate + ADP-D-glycero-beta-D-manno-heptose (R05644, EC 2.7.7.70). Catalysed by D-beta-D-heptose 7-phosphate kinase / D-beta-D-heptose 1-phosphate adenosyltransferase: hldE.
5) ADP-D-glycero-beta-D-manno-heptose <=> ADP-L-glycero-beta-D-manno-heptose (R05176, EC 5.1.3.20). Catalysed by ADP-L-glycero-D-manno-heptose 6-epimerase: EPV75_08160.

Reaction sequence 24:
1) beta-D-Glucose 6-phosphate <=> D-Glucono-1,5-lactone 6-phosphate. beta-D-Glucose 6-phosphate + NADP+ <=> D-Glucono-1,5-lactone 6-phosphate + NADPH + H+ (R02736, EC 1.1.1.363, 1.1.1.49). Catalysed by glucose-6-phosphate 1-dehydrogenase: EPV75_06685. Alternatively: beta-D-Glucose 6-phosphate + NAD+ <=> D-Glucono-1,5-lactone 6-phosphate + NADH + H+ (R10907, EC 1.1.1.363). Catalysed by glucose-6-phosphate 1-dehydrogenase: EPV75_06685.
2) D-Glucono-1,5-lactone 6-phosphate <=> 6-Phospho-D-gluconate. D-Glucono-1,5-lactone 6-phosphate + H2O <=> 6-Phospho-D-gluconate (R02035, EC 3.1.1.31). Catalysed by 6-phosphogluconolactonase: pgl (EPV75_06680).
3) 6-Phospho-D-gluconate <=> D-Ribulose 5-phosphate. 6-Phospho-D-gluconate + NADP+ <=> D-Ribulose 5-phosphate + CO2 + NADPH + H+ (R01528, EC 1.1.1.44). Catalysed by 6-phosphogluconate dehydrogenase: gnd (EPV75_06690). Alternatively: 6-Phospho-D-gluconate + NAD+ <=> D-Ribulose 5-phosphate + CO2 + NADH + H+ (R10221, EC 1.1.1.343). Catalysed by 6-phosphogluconate dehydrogenase: gnd.

Reaction sequence 25:
1) L-Aspartate <=> Iminoaspartate. L-Aspartate + Oxygen <=> Iminoaspartate + Hydrogen peroxide (R00481, EC 1.4.3.16). Catalysed by L-aspartate oxidase: EPV75_04115.
2) Iminoaspartate <=> Quinolinate. Quinolinate + 2 H2O + Orthophosphate <=> Iminoaspartate + Glycerone phosphate (R04292, EC 2.5.1.72). Catalysed by quinolinate synthase: nadA (EPV75_05000).
3) Quinolinate <=> Nicotinate D-ribonucleotide. Nicotinate D-ribonucleotide + Diphosphate + CO2 <=> Quinolinate + 5-Phospho-alpha-D-ribose 1-diphosphate (R03348, EC 2.4.2.19). Catalysed by nicotinate-nucleotide pyrophosphorylase (carboxylating): nadC (EPV75_07415).
4) Nicotinate D-ribonucleotide <=> Deamino-NAD+. ATP + Nicotinate D-ribonucleotide <=> Diphosphate + Deamino-NAD+ (R03005, EC 2.7.7.18). Catalysed by nicotinate-nucleotide adenylyltransferase: EPV75_03025.
5) Deamino-NAD+ <=> NAD+. ATP + Deamino-NAD+ + L-Glutamine + H2O <=> AMP + Diphosphate + NAD+ + L-Glutamate (R00257, EC 6.3.5.1). Catalysed by NAD+ synthase (glutamine-hydrolysing): EPV75_07440.

Reaction sequence 26:
1) Pantothenate <=> D-4'-Phosphopantothenate. ATP + Pantothenate <=> ADP + D-4'-Phosphopantothenate (R03018, EC 2.7.1.33). Catalysed by type III pantothenate kinase: EPV75_10710.
2) D-4'-Phosphopantothenate <=> (R)-4'-Phosphopantothenoyl-L-cysteine. CTP + D-4'-Phosphopantothenate + L-Cysteine <=> CMP + Diphosphate + (R)-4'-Phosphopantothenoyl-L-cysteine (R04231, EC 6.3.2.5). Catalysed by phosphopantothenoylcysteine decarboxylase / phosphopantothenate---cysteine ligase: coaBC (EPV75_10550).
3) (R)-4'-Phosphopantothenoyl-L-cysteine <=> Pantetheine 4'-phosphate. (R)-4'-Phosphopantothenoyl-L-cysteine <=> Pantetheine 4'-phosphate + CO2 (R03269, EC 4.1.1.36). Catalysed by phosphopantothenoylcysteine decarboxylase / phosphopantothenate---cysteine ligase: coaBC.
4) Pantetheine 4'-phosphate <=> Dephospho-CoA. ATP + Pantetheine 4'-phosphate <=> Diphosphate + Dephospho-CoA (R03035, EC 2.7.7.3). Catalysed by pantetheine-phosphate adenylyltransferase: EPV75_10630.
5) Dephospho-CoA <=> CoA. ATP + Dephospho-CoA <=> ADP + CoA (R00130, EC 2.7.1.24). Catalysed by dephospho-CoA kinase: EPV75_03620.

Reaction sequence 27:
1) Pimeloyl-[acyl-carrier protein] <=> 8-Amino-7-oxononanoate. Pimeloyl-[acyl-carrier protein] + L-Alanine <=> 8-Amino-7-oxononanoate + Acyl-carrier protein + CO2 (R10124, EC 2.3.1.47). Catalysed by 8-amino-7-oxononanoate synthase: bioF (EPV75_10905).
2) New starting compound: Pimeloyl-CoA <=> 8-Amino-7-oxononanoate. Pimeloyl-CoA + L-Alanine <=> 8-Amino-7-oxononanoate + CoA + CO2 (R03210, EC 2.3.1.47). Catalysed by 8-amino-7-oxononanoate synthase: bioF.
3) 8-Amino-7-oxononanoate <=> 7,8-Diaminononanoate. S-Adenosyl-L-methionine + 8-Amino-7-oxononanoate <=> S-Adenosyl-4-methylthio-2-oxobutanoate + 7,8-Diaminononanoate (R03231, EC 2.6.1.62). Catalysed by adenosylmethionine---8-amino-7-oxononanoate aminotransferase: EPV75_01890.
4) 7,8-Diaminononanoate <=> Dethiobiotin. ATP + 7,8-Diaminononanoate + CO2 <=> ADP + Orthophosphate + Dethiobiotin (R03182, EC 6.3.3.3). Catalysed by dethiobiotin synthetase: bioD (EPV75_01820).
5) Dethiobiotin <=> Biotin. Dethiobiotin + Sulfur donor + 2 S-Adenosyl-L-methionine + 2 e- + 2 H+ <=> Biotin + 2 L-Methionine + 2 5'-Deoxyadenosine (R01078, EC 2.8.1.6). Catalysed by biotin synthase: bioB (EPV75_10900).

Reaction sequence 28:
1) GTP <=> (8S)-3',8-Cyclo-7,8-dihydroguanosine 5'-triphosphate. GTP + S-Adenosyl-L-methionine + Reduced acceptor <=> (8S)-3',8-Cyclo-7,8-dihydroguanosine 5'-triphosphate + 5'-Deoxyadenosine + L-Methionine + Acceptor (R09394, EC 4.1.99.22). Catalysed by GTP 3',8-cyclase: moaA (EPV75_01075).
2) (8S)-3',8-Cyclo-7,8-dihydroguanosine 5'-triphosphate <=> Precursor Z. (8S)-3',8-Cyclo-7,8-dihydroguanosine 5'-triphosphate + H2O <=> Precursor Z + Diphosphate (R11372, EC 4.6.1.17). Catalysed by cyclic pyranopterin monophosphate synthase: moaC (EPV75_01095).
3) Precursor Z <=> Molybdopterin. Precursor Z + 2 Thiocarboxy-[sulfur-carrier protein] <=> Molybdopterin + 2 Sulfur-carrier protein (R09395, EC 2.8.1.12). Catalysed by molybdopterin synthase catalytic subunit: moaE (EPV75_01085).
4) Molybdopterin <=> Adenylated molybdopterin. ATP + Molybdopterin <=> Diphosphate + Adenylated molybdopterin (R09726, EC 2.7.7.75). Catalysed by molybdopterin adenylyltransferase: EPV75_08350.
5) Adenylated molybdopterin <=> Molybdoenzyme molybdenum cofactor. Adenylated molybdopterin + Molybdate <=> Molybdoenzyme molybdenum cofactor + AMP + H2O (R09735, EC 2.10.1.1). Catalysed by molybdopterin molybdotransferase: EPV75_01090, EPV75_04805.

Reaction sequence 29:
1) IMP <=> N6-(1,2-Dicarboxyethyl)-AMP. GTP + IMP + L-Aspartate <=> GDP + Orthophosphate + N6-(1,2-Dicarboxyethyl)-AMP (R01135, EC 6.3.4.4). Catalysed by adenylosuccinate synthase: EPV75_06045.
2) N6-(1,2-Dicarboxyethyl)-AMP <=> AMP. N6-(1,2-Dicarboxyethyl)-AMP <=> Fumarate + AMP (R01083, EC 4.3.2.2). Catalysed by adenylosuccinate lyase: EPV75_06230.
3) AMP <=> ADP. ATP + AMP <=> 2 ADP (R00127, EC 2.7.4.3). Catalysed by adenylate kinase: EPV75_11410.
4) ADP <=> ATP. ATP + NDP <=> ADP + Nucleoside triphosphate (R00331, EC 2.7.4.6). Catalysed by nucleoside-diphosphate kinase: EPV75_03745.

Reaction sequence 30:
1) D-Ribulose 5-phosphate <=> D-Arabinose 5-phosphate. D-Arabinose 5-phosphate <=> D-Ribulose 5-phosphate (R01530, EC 5.3.1.13). Catalysed by arabinose-5-phosphate isomerase: EPV75_03130.
2) D-Arabinose 5-phosphate <=> 3-Deoxy-D-manno-octulosonate 8-phosphate. 3-Deoxy-D-manno-octulosonate 8-phosphate + Orthophosphate <=> Phosphoenolpyruvate + D-Arabinose 5-phosphate + H2O (R03254, EC 2.5.1.55). Catalysed by 2-dehydro-3-deoxyphosphooctonate aldolase (KDO 8-P synthase): EPV75_06960.
3) 3-Deoxy-D-manno-octulosonate 8-phosphate <=> 3-Deoxy-D-manno-octulosonate. 3-Deoxy-D-manno-octulosonate 8-phosphate + H2O <=> 3-Deoxy-D-manno-octulosonate + Orthophosphate (R03350, EC 3.1.3.45). Catalysed by 3-deoxy-D-manno-octulosonate 8-phosphate phosphatase (KDO 8-P phosphatase): EPV75_05525.
4) 3-Deoxy-D-manno-octulosonate <=> CMP-3-deoxy-D-manno-octulosonate. CTP + 3-Deoxy-D-manno-octulosonate <=> Diphosphate + CMP-3-deoxy-D-manno-octulosonate (R03351, EC 2.7.7.38). Catalysed by 3-deoxy-manno-octulosonate cytidylyltransferase (CMP-KDO synthetase): EPV75_05430, kdsB (EPV75_11765).

Reaction sequence 31:
1) 3-Methyl-2-oxobutanoic acid + Acetyl-CoA <=> alpha-Isopropylmalate. alpha-Isopropylmalate + CoA <=> Acetyl-CoA + 3-Methyl-2-oxobutanoic acid + H2O (R01213, EC 2.3.3.13). Catalysed by 2-isopropylmalate synthase: EPV75_03705, EPV75_10370.

Name of this pathway: Metabolic pathways - Hydrogenovibrio thermophilus
KEGG pathway htr01100
